glycine biosynthesis II in Lachnoclostridium sp. YL32
Subsystem of 1834196.0 (lanl/friendlyNets), a genome-scale metabolic model of Lachnoclostridium sp. YL32. It holds 3 reactions.
The model file names no subsystems; reactions are grouped by the subsystem or pathway that their identifiers have in BiGG, VMH, KEGG or MetaCyc, so a group may be only a fragment of its pathway.

1. RXN-8629, EC 1.8.1.4
   DIHYDROLIPOYL-GCVH + NAD => PROTEIN-LIPOYLLYSINE + NADH + H+  (cytosol)

2. glycine:H-protein-lipoyllysine oxidoreductase (decarboxylating, acceptor-amino-methylating), EC 1.4.4.2
   Glycine + H+ + PROTEIN-LIPOYLLYSINE => CO2 + AMINOMETHYLDIHYDROLIPOYL-GCVH  (cytosol)

3. [protein]-8-S-aminomethyldihydrolipoyllysine:tetrahydrofolate aminomethyltransferase (ammonia-forming), EC 2.1.2.10
   AMINOMETHYLDIHYDROLIPOYL-GCVH + Tetrahydrofolate => NH3 + 5-10-Methylenetetrahydrofolate + DIHYDROLIPOYL-GCVH  (cytosol)